Amino sugar and nucleotide sugar metabolism in Plautia stali symbiont
Subsystem of KBase model GCF_000180175.2, a genome-scale metabolic model of Plautia stali symbiont. It holds 11 reactions and 9 genes.
The model file names no subsystems; reactions are grouped by the subsystem or pathway that their identifiers have in BiGG, VMH, KEGG or MetaCyc, so a group may be only a fragment of its pathway.

1. N-Acetyl-D-glucosamine-6-phosphate amidohydrolase (rxn01484_c0), EC 3.5.1.25
   H2O + N-Acetyl-D-glucosamine 6-phosphate <-> Acetate + D-Glucosamine phosphate  (cytosol)
   Genes: EO5_RS03090
   KEGG R02059

2. D-Glucosamine 1-phosphate 1,6-phosphomutase (rxn01485_c0), EC 5.4.2.10
   D-Glucosamine1-phosphate <-> D-Glucosamine phosphate  (cytosol)
   Genes: EO5_RS07495
   KEGG R02060

3. UDP-N-acetylmuramate:NADP+ oxidoreductase (rxn02285_c0), EC 1.1.1.158, 1.3.1.98
   NADP + UDP-MurNAc <-> NADPH + H+ + UDP-N-acetylglucosamine enolpyruvate  (cytosol)
   Genes: EO5_RS00435
   KEGG R03192

4. Phosphoenolpyruvate:UDP-N-acetyl-D-glucosamine 1-carboxyvinyl-transferase (rxn00461_c0), EC 2.5.1.7
   UDP-N-acetylglucosamine + Phosphoenolpyruvate <-> Phosphate + UDP-N-acetylglucosamine enolpyruvate  (cytosol)
   Genes: EO5_RS07605
   KEGG R00660

5. Acetyl-CoA:D-glucosamine-1-phosphate N-acetyltransferase (rxn03638_c0), EC 2.3.1.157
   Acetyl-CoA + D-Glucosamine1-phosphate -> CoA + H+ + N-Acetyl-D-glucosamine1-phosphate  (cytosol)
   Genes: EO5_RS11380
   KEGG R05332

6. UTP:N-acetyl-alpha-D-glucosamine-1-phosphate uridylyltransferase (rxn00293_c0), EC 2.7.7.23
   UTP + N-Acetyl-D-glucosamine1-phosphate <-> PPi + UDP-N-acetylglucosamine  (cytosol)
   Genes: EO5_RS11380
   KEGG R00416

7. UDP-N-acetyl-D-glucosamine 2-epimerase (rxn00292_c0), EC 3.2.1.183, 5.1.3.14
   H2O + UDP-N-acetylglucosamine -> UDP + N-Acetyl-D-mannosamine  (cytosol)
   Genes: EO5_RS08185
   KEGG R00414

8. ATP:N-acyl-D-mannosamine 6-phosphotransferase (rxn01951_c0), EC 2.7.1.60
   ATP + N-Acetyl-D-mannosamine <-> ADP + H+ + N-Acetylmannosamine 6-phosphate  (cytosol)
   Genes: EO5_RS01860
   KEGG R02705

9. UDP-N-acetyl-D-glucosamine 4-epimerase (rxn00295_c0), EC 5.1.3.2, 5.1.3.7
   UDP-N-acetylglucosamine <-> UDP-N-acetyl-D-galactosamine  (cytosol)
   Genes: EO5_RS19390
   KEGG R00418

10. UDP-N-acetyl-D-glucosamine 2-epimerase (rxn00297_c0), EC 5.1.3.14
   UDP-N-acetylglucosamine <-> UDP-N-acetyl-D-mannosamine  (cytosol)
   Genes: EO5_RS08185
   KEGG R00420

11. UDP-N-acetyl-D-mannosamine:NAD+ 1-oxidoreductase (rxn02377_c0), EC 1.1.1.-, 1.1.1.336
   H2O + 2 NAD + UDP-N-acetyl-D-mannosamine <-> 2 NADH + 3 H+ + UDP-N-acetyl-D-mannosaminouronate  (cytosol)
   Genes: EO5_RS08180
   KEGG R03317